A KEGG organism pathway
Organism: Microbacterium sp. PAMC 28756 (Prokaryotes > Bacteria > Actinomycetota > Microbacterium)
Genes are placed on KEGG's reference pathway by orthology. The organism may not use every step.

Reaction sequence 1:
Step 1: Pyruvate => (S)-2-Acetolactate. (S)-2-Acetolactate + CO2 <=> 2 Pyruvate (R00226, EC 2.2.1.6). Catalysed by acetolactate synthase I/II/III large subunit: AXH82_11210, AXH82_13795; acetolactate synthase I/III small subunit: AXH82_13800.
Step 2: (S)-2-Acetolactate <=> 3-Hydroxy-3-methyl-2-oxobutanoic acid (R05071, EC 1.1.1.86). Catalysed by ketol-acid reductoisomerase: AXH82_13805.
Step 3: 3-Hydroxy-3-methyl-2-oxobutanoic acid => (R)-2,3-Dihydroxy-3-methylbutanoate. (R)-2,3-Dihydroxy-3-methylbutanoate + NADP+ <=> 3-Hydroxy-3-methyl-2-oxobutanoic acid + NADPH + H+ (R04440, EC 1.1.1.86). Catalysed by ketol-acid reductoisomerase: AXH82_13805.
Alternative to steps 2-3: (S)-2-Acetolactate => (R)-2,3-Dihydroxy-3-methylbutanoate. (R)-2,3-Dihydroxy-3-methylbutanoate + NADP+ <=> (S)-2-Acetolactate + NADPH + H+ (R04439, EC 1.1.1.86). Catalysed by ketol-acid reductoisomerase: AXH82_13805.
Step 4: (R)-2,3-Dihydroxy-3-methylbutanoate => 3-Methyl-2-oxobutanoic acid. (R)-2,3-Dihydroxy-3-methylbutanoate <=> 3-Methyl-2-oxobutanoic acid + H2O (R04441, EC 4.2.1.9). Catalysed by dihydroxy-acid dehydratase: AXH82_13790.
Step 5: 3-Methyl-2-oxobutanoic acid <=> L-Valine. L-Valine + 2-Oxoglutarate <=> 3-Methyl-2-oxobutanoic acid + L-Glutamate (R01214, EC 2.6.1.42). Catalysed by branched-chain amino acid aminotransferase: AXH82_13895.
Step 6: New starting compound: 2-Oxobutanoate => (S)-2-Aceto-2-hydroxybutanoate. Pyruvate + 2-Oxobutanoate <=> (S)-2-Aceto-2-hydroxybutanoate + CO2 (R08648, EC 2.2.1.6). Catalysed by acetolactate synthase I/II/III large subunit: AXH82_11210, AXH82_13795; acetolactate synthase I/III small subunit: AXH82_13800.
Step 7: (S)-2-Aceto-2-hydroxybutanoate <=> (R)-3-Hydroxy-3-methyl-2-oxopentanoate (R05069, EC 1.1.1.86). Catalysed by ketol-acid reductoisomerase: AXH82_13805.
Step 8: (R)-3-Hydroxy-3-methyl-2-oxopentanoate => (R)-2,3-Dihydroxy-3-methylpentanoate. (R)-2,3-Dihydroxy-3-methylpentanoate + NADP+ <=> (R)-3-Hydroxy-3-methyl-2-oxopentanoate + NADPH + H+ (R05068, EC 1.1.1.86). Catalysed by ketol-acid reductoisomerase: AXH82_13805.
Step 9: (R)-2,3-Dihydroxy-3-methylpentanoate => (S)-3-Methyl-2-oxopentanoic acid. (R)-2,3-Dihydroxy-3-methylpentanoate <=> (S)-3-Methyl-2-oxopentanoic acid + H2O (R05070, EC 4.2.1.9). Catalysed by dihydroxy-acid dehydratase: AXH82_13790.
Step 10: (S)-3-Methyl-2-oxopentanoic acid <=> L-Isoleucine. L-Isoleucine + 2-Oxoglutarate <=> (S)-3-Methyl-2-oxopentanoic acid + L-Glutamate (R02199, EC 2.6.1.42). Catalysed by branched-chain amino acid aminotransferase: AXH82_13895.

Reaction sequence 2:
Step 1: Oxaloacetate + Acetyl-CoA => Citrate. Citrate + CoA <=> Acetyl-CoA + H2O + Oxaloacetate (R00351, EC 2.3.3.1, 2.3.3.5). Catalysed by citrate synthase: AXH82_12185; 2-methylcitrate synthase: AXH82_04320.
Step 2: Citrate => Isocitrate. Citrate <=> cis-Aconitate + H2O (R01325, EC 4.2.1.3). Catalysed by aconitate hydratase: acnA (AXH82_15365). Then: Isocitrate <=> cis-Aconitate + H2O (R01900, EC 4.2.1.3). Catalysed by aconitate hydratase: acnA. Alternatively: Citrate <=> Isocitrate (R01324, EC 4.2.1.3). Catalysed by aconitate hydratase: acnA.
Step 3: Isocitrate => 2-Oxoglutarate. Isocitrate + NADP+ <=> Oxalosuccinate + NADPH + H+ (R01899, EC 1.1.1.42). Catalysed by isocitrate dehydrogenase: AXH82_11045. Then: Oxalosuccinate <=> 2-Oxoglutarate + CO2 (R00268, EC 1.1.1.42). Catalysed by isocitrate dehydrogenase: AXH82_11045. Alternatively: Isocitrate + NADP+ <=> 2-Oxoglutarate + CO2 + NADPH + H+ (R00267, EC 1.1.1.42). Catalysed by isocitrate dehydrogenase: AXH82_11045.

Reaction sequence 3:
Step 1: L-Glutamate => N-Acetyl-L-glutamate. Acetyl-CoA + L-Glutamate <=> CoA + N-Acetyl-L-glutamate (R00259, EC 2.3.1.1). Catalysed by amino-acid N-acetyltransferase: AXH82_03955; glutamate N-acetyltransferase / amino-acid N-acetyltransferase: AXH82_00360.
Step 2: N-Acetyl-L-glutamate => N-Acetyl-L-glutamate 5-phosphate. ATP + N-Acetyl-L-glutamate <=> ADP + N-Acetyl-L-glutamate 5-phosphate (R02649, EC 2.7.2.8). Catalysed by acetylglutamate kinase: AXH82_00355.
Step 3: N-Acetyl-L-glutamate 5-phosphate => N-Acetyl-L-glutamate 5-semialdehyde. N-Acetyl-L-glutamate 5-semialdehyde + Orthophosphate + NADP+ <=> N-Acetyl-L-glutamate 5-phosphate + NADPH + H+ (R03443, EC 1.2.1.38). Catalysed by N-acetyl-gamma-glutamyl-phosphate reductase: AXH82_00365.
Step 4: N-Acetyl-L-glutamate 5-semialdehyde => N-Acetylornithine. N-Acetylornithine + 2-Oxoglutarate <=> N-Acetyl-L-glutamate 5-semialdehyde + L-Glutamate (R02283, EC 2.6.1.11). Catalysed by acetylornithine/N-succinyldiaminopimelate aminotransferase: AXH82_00350.
Step 5: N-Acetylornithine => L-Ornithine. N-Acetylornithine + L-Glutamate <=> L-Ornithine + N-Acetyl-L-glutamate (R02282, EC 2.3.1.35). Catalysed by glutamate N-acetyltransferase / amino-acid N-acetyltransferase: AXH82_00360.

Reaction sequence 4:
Step 1: 3-Methyl-2-oxobutanoic acid + Acetyl-CoA => alpha-Isopropylmalate. alpha-Isopropylmalate + CoA <=> Acetyl-CoA + 3-Methyl-2-oxobutanoic acid + H2O (R01213, EC 2.3.3.13). Catalysed by 2-isopropylmalate synthase: AXH82_10530, AXH82_15955.
Step 2: alpha-Isopropylmalate => (2R,3S)-3-Isopropylmalate. alpha-Isopropylmalate <=> 2-Isopropylmaleate + H2O (R03968, EC 4.2.1.33). Catalysed by 3-isopropylmalate/(R)-2-methylmalate dehydratase large subunit: AXH82_14010; 3-isopropylmalate/(R)-2-methylmalate dehydratase small subunit: AXH82_14015. Then: (2R,3S)-3-Isopropylmalate <=> 2-Isopropylmaleate + H2O (R04001, EC 4.2.1.33). Catalysed by 3-isopropylmalate/(R)-2-methylmalate dehydratase large subunit: AXH82_14010; 3-isopropylmalate/(R)-2-methylmalate dehydratase small subunit: AXH82_14015.
Step 3: (2R,3S)-3-Isopropylmalate => 4-Methyl-2-oxopentanoate. (2R,3S)-3-Isopropylmalate + NAD+ <=> (2S)-2-Isopropyl-3-oxosuccinate + NADH + H+ (R04426, EC 1.1.1.85). Catalysed by 3-isopropylmalate dehydrogenase: AXH82_13890. Then: 4-Methyl-2-oxopentanoate + CO2 <=> (2S)-2-Isopropyl-3-oxosuccinate (R01652). Non-enzymatic.

Reaction sequence 5 (genes listed for only part of it):
Step 1: Pyruvate => (R)-2-Methylmalate. Reaction R07399. No gene is listed for this step.
Step 2: (R)-2-Methylmalate => 2-Methylmaleate. (R)-2-Methylmalate <=> 2-Methylmaleate + H2O (R03896, EC 4.2.1.35). Catalysed by 3-isopropylmalate/(R)-2-methylmalate dehydratase large subunit: AXH82_14010; 3-isopropylmalate/(R)-2-methylmalate dehydratase small subunit: AXH82_14015.
Step 3: 2-Methylmaleate => D-erythro-3-Methylmalate. 2-Methylmaleate + H2O <=> D-erythro-3-Methylmalate (R03898, EC 4.2.1.35). Catalysed by 3-isopropylmalate/(R)-2-methylmalate dehydratase large subunit: AXH82_14010; 3-isopropylmalate/(R)-2-methylmalate dehydratase small subunit: AXH82_14015.
Step 4: D-erythro-3-Methylmalate => 2-Oxobutanoate. 2-Oxobutanoate + CO2 + NADH + H+ <=> D-erythro-3-Methylmalate + NAD+ (R00994, EC 1.1.1.85). Catalysed by 3-isopropylmalate dehydrogenase: AXH82_13890.

Further reactions:
L-Aspartate => 4-Phospho-L-aspartate. ATP + L-Aspartate <=> ADP + 4-Phospho-L-aspartate (R00480, EC 2.7.2.4). Catalysed by aspartate kinase: AXH82_02380.
4-Phospho-L-aspartate => L-Aspartate 4-semialdehyde. L-Aspartate 4-semialdehyde + Orthophosphate + NADP+ <=> 4-Phospho-L-aspartate + NADPH + H+ (R02291, EC 1.2.1.11). Catalysed by aspartate-semialdehyde dehydrogenase: AXH82_02375.
2-Oxoglutarate <=> L-Glutamate. L-Alanine + 2-Oxoglutarate <=> Pyruvate + L-Glutamate (R00258, EC 2.6.1.2). Catalysed by alanine-synthesizing transaminase: AXH82_03550, AXH82_12685.
Links 2-Oxoglutarate + L-Phenylalanine and L-Glutamate + Phenylpyruvate. L-Phenylalanine + 2-Oxoglutarate <=> Phenylpyruvate + L-Glutamate (R00694, EC 2.6.1.1). Catalysed by aspartate aminotransferase: AXH82_02745.
Links 2-Oxoglutarate + L-Tyrosine and L-Glutamate + 3-(4-Hydroxyphenyl)pyruvate. L-Tyrosine + 2-Oxoglutarate <=> 3-(4-Hydroxyphenyl)pyruvate + L-Glutamate (R00734, EC 2.6.1.1). Catalysed by aspartate aminotransferase: AXH82_02745.
2-Oxoglutarate => Succinyl-CoA. 2-Oxoglutarate + CoA + NAD+ <=> Succinyl-CoA + CO2 + NADH + H+ (R08549, EC 1.2.1.105). Catalysed by dihydrolipoyl dehydrogenase: AXH82_15455; multifunctional 2-oxoglutarate metabolism enzyme: kgd (AXH82_12760).
2-Oxoadipate => Glutaryl-CoA. 2-Oxoadipate + CoA + NAD+ <=> Glutaryl-CoA + CO2 + NADH + H+ (R01933, EC 1.2.1.-). Catalysed by dihydrolipoyl dehydrogenase: AXH82_15455.
Pyruvate => Acetyl-CoA. Pyruvate + CoA + NAD+ <=> Acetyl-CoA + CO2 + NADH + H+ (R00209, EC 1.2.1.104). Catalysed by pyruvate dehydrogenase E1 component: AXH82_15610; dihydrolipoyl dehydrogenase: AXH82_15455; pyruvate dehydrogenase E2 component (dihydrolipoyllysine-residue acetyltransferase): AXH82_15460.
3-Methyl-2-oxobutanoic acid => 2-Methylpropanoyl-CoA. 3-Methyl-2-oxobutanoic acid + CoA + NAD+ <=> 2-Methylpropanoyl-CoA + CO2 + NADH + H+ (R01210, EC 1.2.1.25). Catalysed by 2-oxoisovalerate dehydrogenase E1 component subunit alpha: AXH82_05885, AXH82_11340, AXH82_14575; 2-oxoisovalerate dehydrogenase E1 component subunit beta: AXH82_05880, AXH82_11335, AXH82_14580; dihydrolipoyl dehydrogenase: AXH82_15455; 2-oxoisovalerate dehydrogenase E2 component (dihydrolipoyl transacylase): AXH82_05875, AXH82_11330, AXH82_14585.
2-Oxobutanoate <=> (S)-2-Aminobutanoate. (S)-2-Aminobutanoate + 2-Oxoglutarate <=> 2-Oxobutanoate + L-Glutamate (R10991, EC 2.6.1.42). Catalysed by branched-chain amino acid aminotransferase: AXH82_13895.
(S)-3-Methyl-2-oxopentanoic acid => (S)-2-Methylbutanoyl-CoA. (S)-3-Methyl-2-oxopentanoic acid + CoA + NAD+ <=> (S)-2-Methylbutanoyl-CoA + CO2 + NADH + H+ (R03171, EC 1.2.1.25). Catalysed by 2-oxoisovalerate dehydrogenase E1 component subunit alpha: AXH82_05885, AXH82_11340, AXH82_14575; 2-oxoisovalerate dehydrogenase E1 component subunit beta: AXH82_05880, AXH82_11335, AXH82_14580; dihydrolipoyl dehydrogenase: AXH82_15455; 2-oxoisovalerate dehydrogenase E2 component (dihydrolipoyl transacylase): AXH82_05875, AXH82_11330, AXH82_14585.
Oxaloacetate <=> L-Aspartate. L-Aspartate + 2-Oxoglutarate <=> Oxaloacetate + L-Glutamate (R00355, EC 2.6.1.1). Catalysed by aspartate aminotransferase: AXH82_02745.
alpha-Isopropylmalate => (2R,3S)-3-Isopropylmalate. (2R,3S)-3-Isopropylmalate <=> alpha-Isopropylmalate (R10170, EC 4.2.1.33). Catalysed by 3-isopropylmalate/(R)-2-methylmalate dehydratase large subunit: AXH82_14010; 3-isopropylmalate/(R)-2-methylmalate dehydratase small subunit: AXH82_14015.
(2R,3S)-3-Isopropylmalate => 4-Methyl-2-oxopentanoate. (2R,3S)-3-Isopropylmalate + NAD+ <=> 4-Methyl-2-oxopentanoate + CO2 + NADH + H+ (R10052, EC 1.1.1.85). Catalysed by 3-isopropylmalate dehydrogenase: AXH82_13890.
4-Methyl-2-oxopentanoate <=> L-Leucine. L-Leucine + 2-Oxoglutarate <=> 4-Methyl-2-oxopentanoate + L-Glutamate (R01090, EC 2.6.1.42). Catalysed by branched-chain amino acid aminotransferase: AXH82_13895.
4-Methyl-2-oxopentanoate => 3-Methylbutanoyl-CoA. 4-Methyl-2-oxopentanoate + CoA + NAD+ <=> 3-Methylbutanoyl-CoA + CO2 + NADH + H+ (R01651, EC 1.2.1.25). Catalysed by 2-oxoisovalerate dehydrogenase E1 component subunit alpha: AXH82_05885, AXH82_11340, AXH82_14575; 2-oxoisovalerate dehydrogenase E1 component subunit beta: AXH82_05880, AXH82_11335, AXH82_14580; dihydrolipoyl dehydrogenase: AXH82_15455; 2-oxoisovalerate dehydrogenase E2 component (dihydrolipoyl transacylase): AXH82_05875, AXH82_11330, AXH82_14585.
2-(2'-Methylthio)ethylmalic acid <=> 3-(2'-Methylthio)ethylmalic acid (R08620, EC 4.2.1.170). Catalysed by 3-isopropylmalate/(R)-2-methylmalate dehydratase large subunit: AXH82_14010.
Links 2-Oxo-5-methylthiopentanoic acid and Homomethionine. 2-Oxo-5-methylthiopentanoic acid + L-Amino acid <=> Homomethionine + 2-Oxo acid (R08622, EC 2.6.1.-). Catalysed by branched-chain amino acid aminotransferase: AXH82_13895.
2-(3'-Methylthio)propylmalic acid <=> 3-(3'-Methylthio)propylmalic acid (R08624, EC 4.2.1.170). Catalysed by 3-isopropylmalate/(R)-2-methylmalate dehydratase large subunit: AXH82_14010.
Links 2-Oxo-6-methylthiohexanoic acid and Dihomomethionine. 2-Oxo-6-methylthiohexanoic acid + L-Amino acid <=> Dihomomethionine + 2-Oxo acid (R08626, EC 2.6.1.-). Catalysed by branched-chain amino acid aminotransferase: AXH82_13895.
2-(4'-Methylthio)butylmalic acid <=> 3-(4'-Methylthio)butylmalic acid (R08628, EC 4.2.1.170). Catalysed by 3-isopropylmalate/(R)-2-methylmalate dehydratase large subunit: AXH82_14010.
2-(5'-Methylthio)pentylmalic acid <=> 3-(5'-Methylthio)pentylmalic acid (R08634, EC 4.2.1.170). Catalysed by 3-isopropylmalate/(R)-2-methylmalate dehydratase large subunit: AXH82_14010.
2-(6'-Methylthio)hexylmalic acid <=> 3-(6'-Methylthio)hexylmalic acid (R08641, EC 4.2.1.170). Catalysed by 3-isopropylmalate/(R)-2-methylmalate dehydratase large subunit: AXH82_14010.
2-(7'-Methylthio)heptylmalic acid <=> 3-(7'-Methylthio)heptylmalic acid (R08645, EC 4.2.1.170). Catalysed by 3-isopropylmalate/(R)-2-methylmalate dehydratase large subunit: AXH82_14010.

This pathway is 2-Oxocarboxylic acid metabolism - Microbacterium sp. PAMC 28756.
KEGG pathway mip01210
Class: Pathway map

2-Oxocarboxylic acids, also called 2-oxo acids and alpha-keto acids, are the most elementary set of metabolites that includes pyruvate (2-oxopropanoate), 2-oxobutanoate, oxaloacetate (2-oxosuccinate) and 2-oxoglutarate. This diagram illustrates the architecture of chain extension and modification reaction modules for 2-oxocarboxylic acids. The chain extension module RM001 is a tricarboxylic pathway where acetyl-CoA derived carbon is used to extend the chain length by one. The chain modification modules RM002 (including RM032) and RM033, together with a reductive amination step (RC00006 or RC00036), generate basic and branched-chain amino acids, respectively. The modification module RM030 is used in the biosynthesis of glucosinolates, a class of plant secondary metabolites, for conversion to oxime followed by addition of thio-glucose moiety. Furthermore, the chain extension from 2-oxoadipate to 2-oxosuberate is followed by coenzyme B biosynthesis in methonogenic archaea.

Modules complete in this genome:
Valine/isoleucine biosynthesis, pyruvate => valine / 2-oxobutanoate => isoleucine (M00019)
Ornithine biosynthesis, glutamate => ornithine (M00028)
Citrate cycle, first carbon oxidation, oxaloacetate => 2-oxoglutarate (M00010)
Citrate cycle, second carbon oxidation, 2-oxoglutarate => oxaloacetate (M00011)
Leucine biosynthesis, 2-oxoisovalerate => 2-oxoisocaproate (M00432)
Pyruvate oxidation, pyruvate => acetyl-CoA (M00307)

Related pathways:
Citrate cycle (TCA cycle); Arginine biosynthesis; Alanine, aspartate and glutamate metabolism; Glycine, serine and threonine metabolism; Cysteine and methionine metabolism; Valine, leucine and isoleucine biosynthesis; Lysine biosynthesis; Lysine degradation; Pyruvate metabolism; Propanoate metabolism; Methane metabolism
